Vitamin B12 metabolism in Pseudocoprococcus catus
Subsystem of Coprococcus_catus_GD_7_kbase_refined (hzauzqy/Exogenous-Nutrients), a genome-scale metabolic model of Pseudocoprococcus catus. It holds 25 reactions and 20 genes.

reaction | equation | compartment | EC | gene rule | PMID
Cobinamide adenyltransferase | ATP + Cobinamide + H+ <-> Adenosyl cobinamide + triphosphate(5-) | cytosol | 2.5.1.17 | Coprococcus_catus_GD7.fna_assembly.RAST.CDS.3426 or Coprococcus_catus_GD7.fna_assembly.RAST.CDS.1440 | -
Adenosyl cobinamide kinase | Adenosyl cobinamide + ATP -> Adenosyl cobinamide phosphate + ADP + H+ | cytosol | 2.7.1.156 | Coprococcus_catus_GD7.fna_assembly.RAST.CDS.1201 | -
Adenosyl cobinamide phosphate guanyltransferase | Adenosyl cobinamide phosphate + GTP + H+ -> Adenosine-GDP-cobinamide + Diphosphate | cytosol | 2.7.7.62 | Coprococcus_catus_GD7.fna_assembly.RAST.CDS.1201 | -
Adenosylcobalamin 5-phosphate synthase | Adenosine-GDP-cobinamide + N1-(alpha-D-ribosyl)-5,6-dimethylbenzimidazole -> Adenosylcobalamin + GMP + H+ | cytosol | 2.7.8.26 | Coprococcus_catus_GD7.fna_assembly.RAST.CDS.1202 | -
cob(I)alamin adenosyltransferase | ATP + Cob(I)alamin + H+ <-> Adenosylcobalamin + triphosphate(5-) | cytosol | 2.5.1.17 | Coprococcus_catus_GD7.fna_assembly.RAST.CDS.1440 or Coprococcus_catus_GD7.fna_assembly.RAST.CDS.3426 | -
Adenosyl cobinamide kinase (GTP) | Adenosyl cobinamide + GTP -> Adenosyl cobinamide phosphate + GDP + H+ | cytosol | - | Coprococcus_catus_GD7.fna_assembly.RAST.CDS.1201 | -
precorrin-8X methylmutase | cobalt-precorrin 8 <-> Cobyrinate | cytosol | 5.4.99.60 | Coprococcus_catus_GD7.fna_assembly.RAST.CDS.1207 | -
Cob(II)yrinate a,c-diamide synthase (glutamine-hydrolysing) | 2 ATP + Cobyrinate + 2 L-glutamine + H2O -> 2 ADP + Cob(II)yrinate a,c diamide + 2 L-glutamate + H+ + Diphosphate | cytosol | - | Coprococcus_catus_GD7.fna_assembly.RAST.CDS.1199 | -
cob(I)yrinic acid a,c-diamide adenosyltransferase | ATP + Cob(I)yrinate a,c diamide + H+ -> Adenosyl cobyrinate diamide + triphosphate(5-) | cytosol | 2.5.1.17 | Coprococcus_catus_GD7.fna_assembly.RAST.CDS.3426 or Coprococcus_catus_GD7.fna_assembly.RAST.CDS.1440 | -
adenosylcobyric acid synthase (glutamine-hydrolysing) | Adenosyl cobyrinate diamide + 4 ATP + 4 L-glutamine + 4 H2O -> adenosyl-cobyric acid + 4 ADP + 4 L-glutamate + 4 H+ + 4 phosphate | cytosol | 6.3.5.10 | Coprococcus_catus_GD7.fna_assembly.RAST.CDS.1206 | -
adenosylcobinamide-phosphate synthase | adenosyl-cobyric acid + 1-Aminopropan-2-ol + ATP -> Adenosyl cobinamide + ADP + H+ + phosphate | cytosol | 6.3.1.10 | Coprococcus_catus_GD7.fna_assembly.RAST.CDS.1205 | -
adenosylcobinamide-phosphate synthase | adenosyl-cobyric acid + D-1-Aminopropan-2-ol O-phosphate + ATP -> Adenosyl cobinamide phosphate + ADP + H+ + phosphate | cytosol | 6.3.1.10 | Coprococcus_catus_GD7.fna_assembly.RAST.CDS.1205 | -
alpha-ribazole 5-phosphate phosphatase | N1-(5-Phospho-alpha-D-ribosyl)-5,6-dimethylbenzimidazole + H2O -> phosphate + N1-(alpha-D-ribosyl)-5,6-dimethylbenzimidazole | cytosol | 3.1.3.73 | Coprococcus_catus_GD7.fna_assembly.RAST.CDS.1204 | -
threonine-phosphate decarboxylase | H+ + L-Threonine O-3-phosphate -> D-1-Aminopropan-2-ol O-phosphate + CO2 | cytosol | - | Coprococcus_catus_GD7.fna_assembly.RAST.CDS.826 | -
S adenosyl L methionine uroporphyrinogen III C methyltransferase | S-Adenosyl-L-methionine + Uroporphyrinogen III <-> S-Adenosyl-L-homocysteine + H+ + Precorrin 1 | cytosol | - | Coprococcus_catus_GD7.fna_assembly.RAST.CDS.3332 | -
S adenosyl L methionine precorrin 1 C methyltransferase | S-Adenosyl-L-methionine + Precorrin 1 <-> S-Adenosyl-L-homocysteine + dihydrosirohydrochlorin | cytosol | - | Coprococcus_catus_GD7.fna_assembly.RAST.CDS.3332 | -
sirohydrochlorin dehydrogenase (NAD) | dihydrosirohydrochlorin + NAD+ -> H+ + NADH + sirohydrochlorin | cytosol | 1.3.1.76 | Coprococcus_catus_GD7.fna_assembly.RAST.CDS.3332 | -
sirohydrochlorin cobaltochelatase, irreversible | Co2+ + sirohydrochlorin -> cobalt-precorrin 2 + H+ | cytosol | - | Coprococcus_catus_GD7.fna_assembly.RAST.CDS.2084 or Coprococcus_catus_GD7.fna_assembly.RAST.CDS.1049 or Coprococcus_catus_GD7.fna_assembly.RAST.CDS.1050 | -
precorrin-2 C20-methyltransferase | S-Adenosyl-L-methionine + cobalt-precorrin 2 -> S-Adenosyl-L-homocysteine + cobalt-precorrin 3 + H+ | cytosol | 2.1.1.151 | Coprococcus_catus_GD7.fna_assembly.RAST.CDS.1271 | -
precorrin-3B C17-methyltransferase | S-Adenosyl-L-methionine + cobalt-precorrin 3 -> S-Adenosyl-L-homocysteine + cobalt-precorrin 4 | cytosol | 2.1.1.131 | Coprococcus_catus_GD7.fna_assembly.RAST.CDS.1274 | -
precorrin-4 C11-methyltransferase | S-Adenosyl-L-methionine + cobalt-precorrin 4 -> S-Adenosyl-L-homocysteine + cobalt-precorrin 5 + H+ | cytosol | 2.1.1.133 | Coprococcus_catus_GD7.fna_assembly.RAST.CDS.1272 | -
Precorrin-5 C1-methyltransferase, step 1 | cobalt-precorrin 5 + H2O -> Acetaldehyde + Cobalt-precorrin-5b + H+ | cytosol | - | Coprococcus_catus_GD7.fna_assembly.RAST.CDS.1273 | -
Precorrin-5 C1-methyltransferase, step 2 | S-Adenosyl-L-methionine + Cobalt-precorrin-5b -> S-Adenosyl-L-homocysteine + cobalt-precorrin 6 | cytosol | - | Coprococcus_catus_GD7.fna_assembly.RAST.CDS.1270 | -
precorrin-6A reductase | cobalt-precorrin 6 + H+ + NADPH -> cobalt-dihydro-precorrin 6 + NADP+ | cytosol | 1.3.1.54 | Coprococcus_catus_GD7.fna_assembly.RAST.CDS.1198 | -
sirohydrochlorin ferrochelatase | Fe2+ + sirohydrochlorin -> 3 H+ + Siroheme | cytosol | 4.99.1.4 | Coprococcus_catus_GD7.fna_assembly.RAST.CDS.3332 | -